A KEGG organism pathway
Organism: Neisseria meningitidis 510612 (serogroup A) (Prokaryotes > Bacteria > Betaproteobacteria > Neisseria)
Genes are placed on KEGG's reference pathway by orthology. The organism may not use every step.
Only part of this genome's gene assignments is listed here.

[Reaction sequence 1]
Step 1: L-Aspartate => Iminoaspartate. L-Aspartate + Oxygen <=> Iminoaspartate + Hydrogen peroxide (R00481, EC 1.4.3.16). Catalysed by L-aspartate oxidase: nadB (NMA510612_2365).
Step 2: Iminoaspartate => Quinolinate. Quinolinate + 2 H2O + Orthophosphate <=> Iminoaspartate + Glycerone phosphate (R04292, EC 2.5.1.72). Catalysed by quinolinate synthase: nadA2 (NMA510612_2364).
Step 3: Quinolinate => Nicotinate D-ribonucleotide. Nicotinate D-ribonucleotide + Diphosphate + CO2 <=> Quinolinate + 5-Phospho-alpha-D-ribose 1-diphosphate (R03348, EC 2.4.2.19). Catalysed by nicotinate-nucleotide pyrophosphorylase (carboxylating): nadC (NMA510612_2362).
Step 4: Nicotinate D-ribonucleotide <=> Deamino-NAD+. ATP + Nicotinate D-ribonucleotide <=> Diphosphate + Deamino-NAD+ (R03005, EC 2.7.7.18). Catalysed by nicotinate-nucleotide adenylyltransferase: nadD (NMA510612_0448).
Step 5: Deamino-NAD+ => NAD+. ATP + Deamino-NAD+ + Ammonia <=> AMP + Diphosphate + NAD+ (R00189, EC 6.3.1.5). Catalysed by NAD+ synthase: nadE (NMA510612_1746).

[Further reactions]
Succinate semialdehyde => Succinate. Succinate semialdehyde + NAD+ + H2O <=> Succinate + NADH + H+ (R00713, EC 1.2.1.16, 1.2.1.24). Catalysed by succinate-semialdehyde dehydrogenase / glutarate-semialdehyde dehydrogenase: gabD (NMA510612_1899); succinate-semialdehyde dehydrogenase: NMA510612_1734.
Succinate semialdehyde => Succinate. Succinate semialdehyde + NADP+ + H2O <=> Succinate + NADPH + H+ (R00714, EC 1.2.1.16, 1.2.1.79). Catalysed by succinate-semialdehyde dehydrogenase / glutarate-semialdehyde dehydrogenase: gabD; succinate-semialdehyde dehydrogenase: NMA510612_1734.
Nicotinate D-ribonucleotide <=> Nicotinate. Nicotinate D-ribonucleotide + Diphosphate + ADP + Orthophosphate <=> Nicotinate + 5-Phospho-alpha-D-ribose 1-diphosphate + ATP + H2O + H+ (R01724, EC 6.3.4.21). Catalysed by nicotinate phosphoribosyltransferase: pncB (NMA510612_1915).
Nicotinate D-ribonucleotide => Nicotinate D-ribonucleoside. Nicotinate D-ribonucleotide + H2O <=> Nicotinate D-ribonucleoside + Orthophosphate (R03346, EC 3.1.3.5). Catalysed by 5'/3'-nucleotidase: surE (NMA510612_1894).
Nicotinamide => Nicotinate. Nicotinamide + H2O <=> Nicotinate + Ammonia (R01268, EC 3.5.1.19). Catalysed by nicotinamidase/pyrazinamidase: pncA (NMA510612_0264).
Nicotinamide D-ribonucleotide <=> NAD+. ATP + Nicotinamide D-ribonucleotide <=> Diphosphate + NAD+ (R00137, EC 2.7.7.18). Catalysed by nicotinate-nucleotide adenylyltransferase: nadD.
NAD+ => NADP+. ATP + NAD+ <=> ADP + NADP+ (R00104, EC 2.7.1.23). Catalysed by NAD+ kinase: ppnK (NMA510612_1139).
NAD+ <=> NADP+. NADPH + NAD+ + H+ <=> NADP+ + NADH + H+ (R13176, EC 7.1.1.1). Catalysed by proton-translocating NAD(P)+ transhydrogenase subunit alpha: pntA (NMA510612_1313); proton-translocating NAD(P)+ transhydrogenase subunit beta: pntB (NMA510612_1311).
Nicotinamide D-ribonucleotide => Nicotinamide-beta-riboside. Nicotinamide D-ribonucleotide + H2O <=> Nicotinamide-beta-riboside + Orthophosphate (R02323, EC 3.1.3.5). Catalysed by 5'/3'-nucleotidase: surE.

This pathway is Nicotinate and nicotinamide metabolism - Neisseria meningitidis 510612 (serogroup A).
KEGG pathway nmx00760
Class: Metabolism > Metabolism of cofactors and vitamins

[Modules complete in this genome]
NAD biosynthesis, aspartate => quinolinate => NAD (M00115)
